Porphyrin and chlorophyll metabolism in Staphylococcus aureus 08BA02176
Subsystem of Path2Models BMID000000142372, a genome-scale metabolic model of Staphylococcus aureus 08BA02176. It holds 20 reactions and 17 genes.
The model assigns no subsystems; reactions are grouped by the KEGG pathway of their KEGG reaction, so a group may be only a fragment of its pathway. Arrows are two-way because the pipeline did not curate directions.

1. protoheme IX farnesyltransferase, EC 2.5.1.-
   H2O + heme b + Farnesyl diphosphate <=> diphosphate(3-) + ferroheme o  (intracellular)
   Genes: C248_1143

2. R07412
   ferroheme o <=> heme a  (intracellular)
   Genes: C248_1142

3. L-glutamate:tRNA(Glu) ligase (AMP-forming), EC 6.1.1.17, 6.1.1.24
   ATP + L-glutamate + tRNA(Glu) <=> diphosphate(3-) + AMP + L-glutamyl-tRNA(Glu)  (intracellular)
   Genes: C248_0600

4. L-glutamate-semialdehyde: NADP+ oxidoreductase(L-glutamyl-tRNA(Glu)-forming), EC 1.2.1.70
   H(+) + NADPH + L-glutamyl-tRNA(Glu) <=> (S)-4-amino-5-oxopentanoic acid zwitterion + NADP(+) + tRNA(Glu)  (intracellular)
   Genes: C248_1713

5. (S)-4-Amino-5-oxopentanoate 4,5-aminomutase, EC 5.4.3.8
   5-aminolevulinate <=> (S)-4-amino-5-oxopentanoic acid zwitterion  (intracellular)
   Genes: C248_1708 or C248_1935

6. protoheme ferro-lyase (protoporphyrin-forming), EC 4.99.1.1
   2 H(+) + heme b <=> Fe(2+) + Protoporphyrin  (intracellular)
   Genes: C248_1874

7. Fe(II):oxygen oxidoreductase, EC 1.16.3.1
   4 H(+) + 4 Fe(2+) + dioxygen <=> 4 Fe(3+) + 2 H2O  (intracellular)
   Genes: C248_1966

8. Hemoglobin:oxygen oxidoreductase (alpha-methylene-oxydizing, hydroxylating), EC 1.14.99.3
   Fe(3+) + 3 H2O + carbon monoxide(1+) + biliverdin(2-) + FAD + globin <=> FADH2 + 3 dioxygen + hemoglobin  (intracellular)
   Genes: C248_1162

9. protoporphyrinogen-IX:oxygen oxidoreductase, EC 1.3.3.4
   3 hydrogen peroxide + Protoporphyrin <=> protoporphyrinogen(2-) + 3 dioxygen  (intracellular)
   Genes: C248_1873

10. Coproporphyrinogen:oxygen oxidoreductase(decarboxylating), EC 1.3.3.3
   2 H(+) + dioxygen + coproporphyrinogen III(4-) <=> 2 CO(2) + 2 H2O + protoporphyrinogen(2-)  (intracellular)
   Genes: C248_1626

11. coproporphyrinogen-III:S-adenosyl-L-methionine oxidoreductase(decarboxylating), EC 1.3.99.22
   2 CO(2) + 2 5'-deoxyadenosine + protoporphyrinogen(2-) + 2 L-methionine zwitterion <=> 2 S-adenosyl-L-methionine + coproporphyrinogen III(4-)  (intracellular)
   Genes: C248_1626

12. S-adenosyl-L-methionine:uroporphyrin-III C-methyltransferase, EC 2.1.1.107
   H(+) + 2 S-adenosyl-L-homocysteine + dihydrosirohydrochlorin <=> 2 S-adenosyl-L-methionine + uroporphyrinogen III(8-)  (intracellular)
   Genes: C248_2445

13. Uroporphyrinogen-III carboxy-lyase, EC 4.1.1.37
   4 H(+) + uroporphyrinogen III(8-) <=> 4 CO(2) + coproporphyrinogen III(4-)  (intracellular)
   Genes: C248_1875

14. Uroporphyrinogen I carboxy-lyase, EC 4.1.1.37
   4 H(+) + uroporphyrinogen I <=> 4 CO(2) + coproporphyrinogen I  (intracellular)
   Genes: C248_1875

15. Hydroxymethylbilane hydro-lyase(cyclizing), EC 4.2.1.75
   H2O + uroporphyrinogen III(8-) <=> preuroporphyrinogen(8-)  (intracellular)
   Genes: C248_1710

16. porphobilinogen:(4-[2-carboxyethyl]-3-[carboxymethyl]pyrrol-2-yl)methyltransferase (hydrolysing), EC 2.5.1.61, 4.2.1.24, 4.3.1.8
   H2O + 4 porphobilinogen(1-) <=> 4 NH4(+) + preuroporphyrinogen(8-)  (intracellular)
   Genes: C248_1711

17. protoporphyrinogen IX:menaquinone oxidoreductase, EC 1.3.5.3
   Protoporphyrin + 3 Menaquinol <=> protoporphyrinogen(2-) + 3 Menaquinone  (intracellular)
   Genes: C248_1873

18. S-Adenosyl-L-methionine:uroporphyrin-III C-methyltransferase, EC 4.99.1.4
   H(+) + 2 H(+) + siroheme <=> Fe(2+) + sirohydrochlorin  (intracellular)
   Genes: C248_2682

19. S-Adenosyl-L-methionine:uroporphyrin-III C-methyltransferase, EC 1.3.1.76, 2.1.1.107
   H(+) + NADH(2-) + sirohydrochlorin <=> NAD(+) + dihydrosirohydrochlorin  (intracellular)
   Genes: C248_2682

20. 5-aminolevulinate hydro-lyase (adding 5-aminolevulinate and cyclizing; porphobilinogen-forming), EC 4.2.1.24
   H(+) + 2 H2O + porphobilinogen(1-) <=> 2 5-aminolevulinate  (intracellular)
   Genes: C248_1709

Genes: C248_1626, C248_1143, C248_1874, C248_1966, C248_1873, C248_1875, C248_1710, C248_2445, C248_1711, C248_1709, C248_1708, C248_1935, C248_1713, C248_2682, C248_1142, C248_1162, C248_0600